Peptidoglycan biosynthesis in an organism or community that the file does not name
Subsystem of Ethanoligenens_0 (cgj-tang/MAMBO_MCMC_run), a genome-scale metabolic model of an organism or community that the file does not name. It holds 6 reactions and 5 genes.
The model file names no subsystems; reactions are grouped by the subsystem or pathway that their identifiers have in BiGG, VMH, KEGG or MetaCyc, so a group may be only a fragment of its pathway.

- H2O + Bactoprenyl diphosphate => Phosphate + H+ + Undecaprenylphosphate in the cytosol_0. Undecaprenyl-diphosphate phosphohydrolase (EC 3.6.1.27), encoded by (kb|g.2855.peg.2737) or (kb|g.2855.peg.1883).
- Undecaprenylphosphate + UDP-N-acetylmuramoyl-L-alanyl-D-glutamyl-6-carboxy-L-lysyl-D-alanyl- D-alanine <=> UMP + Undecaprenyl-diphospho-N-acetylmuramoyl-L-alanyl-D-glutamyl-meso-2-6-diaminopimeloyl-D-alanyl-D-alanine in the cytosol_0. UDPMurAc(oyl-L-Ala-D-gamma-Glu-L-Lys-D-Ala-D-Ala):undecaprenyl- (EC 2.7.8.13), encoded by kb|g.2855.peg.616.
- Undecaprenylphosphate + UDPMurAc(oyl-L-Ala-D-gamma-Glu-L-Lys-D-Ala-D-Ala) <=> UMP + MurAc(oyl-L-Ala-D-gamma-Glu-L-Lys-D-Ala-D-Ala)-diphospho- undecaprenol in the cytosol_0. UDPMurAc(oyl-L-Ala-D-gamma-Glu-L-Lys-D-Ala-D-Ala):undecaprenyl- (EC 2.7.8.13), encoded by kb|g.2855.peg.616.
- UDP-N-acetylglucosamine + MurAc(oyl-L-Ala-D-gamma-Glu-L-Lys-D-Ala-D-Ala)-diphospho- undecaprenol <=> UDP + Undecaprenyl-diphospho-N-acetylmuramoyl-(N-acetylglucosamine)-L-alanyl-gamma-D-glutamyl-L-lysyl-D-alanyl-D-alanine in the cytosol_0. UDP-N-acetylglucosamine-N-acetylmuramyl-(pentapeptide)pyrophosphoryl-undecaprenol N-acetylglucosamine transferase (EC 2.4.1.227), encoded by kb|g.2855.peg.1471.
- ATP + NH3 + Undecaprenyl-diphospho-N-acetylmuramoyl-(N-acetylglucosamine)-L-alanyl-gamma-D-glutamyl-L-lysyl-D-alanyl-D-alanine => ADP + Phosphate + H+ + Undecaprenyl-diphospho-N-acetylmuramoyl-(N-acetylglucosamine)-L-alanyl-D-isoglutaminyl-L-lysyl-D-alanyl-D-alanine in the cytosol_0. Undecaprenyl-diphospho-N-acetylmuramoyl-(N-acetylglucosamine)- (EC 6.3.5.-), encoded by kb|g.2855.peg.1950.
- UDP-N-acetylglucosamine + Undecaprenyl-diphospho-N-acetylmuramoyl-L-alanyl-D-glutamyl-meso-2-6-diaminopimeloyl-D-alanyl-D-alanine <=> UDP + Undecaprenyl-diphospho-N-acetylmuramoyl--N-acetylglucosamine-L-ala-D-glu-meso-2-6-diaminopimeloyl-D-ala-D-ala in the cytosol_0. UDP-N-acetylglucosamine-N-acetylmuramyl-(pentapeptide)pyrophosphoryl-undecaprenol N-acetylglucosamine transferase (EC 2.4.1.227), encoded by kb|g.2855.peg.1471.

Genes: kb|g.2855.peg.1950, kb|g.2855.peg.2737, kb|g.2855.peg.1883, kb|g.2855.peg.1471, kb|g.2855.peg.616